One subsystem of AGORA2 Pseudomonas aeruginosa NCGM2 S1, a genome-scale metabolic model of Pseudomonas aeruginosa NCGM2 S1, version 2.01: 22 reactions and 34 genes.
Reactions are grouped by the subsystem they have in other AGORA2 strains.

1. Methyltransferase, EC 2.1.1.-
   5 Methyltetrahydropteroyltri L glutamate + S-Adenosyl-L-homocysteine + proton <=> S-Adenosyl-L-methionine + Tetrahydropteroyltri L glutamate  (cytoplasm)
   Genes: 1089456.5.peg.2829

2. Adenosylhomocysteinase, EC 3.3.1.1
   S-Adenosyl-L-homocysteine + Water <=> Adenosine + L-homocysteine  (cytoplasm)
   Genes: 1089456.5.peg.5746

3. O-Acetyl-L-homoserine acetate-lyase, EC 2.5.1.49
   O-Acetyl-L-homoserine + Reduced thioredoxin + thiosulfate(2-) <=> Acetate + proton + L-homocysteine + Sulfite + Oxidized thioredoxin  (cytoplasm)
   Genes: 1089456.5.peg.2435 or 1089456.5.peg.2438 or 1089456.5.peg.2818 or 1089456.5.peg.4216 or 1089456.5.peg.491

4. cysteine synthase (Thiosulfate), EC 2.5.1.47
   O-Acetyl-L-serine + Reduced thioredoxin + thiosulfate(2-) <=> Acetate + L-cysteine + proton + Sulfite + Oxidized thioredoxin  (cytoplasm)
   Genes: 1089456.5.peg.1698 or 1089456.5.peg.1902 or 1089456.5.peg.3728 or 1089456.5.peg.5780

5. Cysteine Desulfhydrase, EC 4.4.1.1
   L-cysteine + Water => Hydrogen sulfide + Ammonium + Pyruvate  (cytoplasm)
   Genes: 1089456.5.peg.5779

6. O-acetylhomoserine (thiol)-lyase, EC 2.5.1.49
   O-Acetyl-L-homoserine + Hydrogen sulfide => Acetate + proton + L-homocysteine  (cytoplasm)
   Genes: 1089456.3.2431.peg or 1089456.3.2434.peg or 1089456.3.2814.peg or 1089456.3.4208.peg or 1089456.3.489.peg

7. Cystathionine Beta-Synthase, EC 4.2.1.22
   L-homocysteine + L-serine => L-cystathionine + Water  (cytoplasm)
   Genes: 1089456.3.1695_7.peg or 1089456.3.1899_5.peg or 1089456.3.3723_5.peg or 1089456.3.5773_8.peg

8. Cystathionine G-Lyase, EC 4.4.1.1
   L-cystathionine + Water => 2-Oxobutanoate + L-cysteine + Ammonium  (cytoplasm)
   Genes: 1089456.5.peg.5779

9. Methionine Synthase, EC 2.1.1.13
   5-Methyltetrahydrofolate + L-homocysteine => proton + L-methionine + 5,6,7,8-Tetrahydrofolate  (cytoplasm)
   Genes: 1089456.3.2732.peg

10. Methionine Adenosyltransferase, EC 2.5.1.6
   ATP + Water + L-methionine => S-Adenosyl-L-methionine + hydrogenphosphate + Diphosphate  (cytoplasm)
   Genes: 1089456.5.peg.5625

11. L-methionine-S-oxide reductase, reversible, EC 1.8.4.13, 1.8.4.14
   L-Methionine Sulfoxide + Reduced thioredoxin <=> Water + L-methionine + Oxidized thioredoxin  (cytoplasm)
   Genes: 1089456.5.peg.499

12. 5 methyltetrahydropteroyltriglutamate homocysteine S methyltransferase, EC 2.1.1.14
   5 Methyltetrahydropteroyltri L glutamate + L-homocysteine => L-methionine + Tetrahydropteroyltri L glutamate  (cytoplasm)
   Genes: 1089456.3.2825_18.peg

13. cysteine synthase, EC 2.5.1.47
   O-Acetyl-L-serine + Hydrogen sulfide => Acetate + L-cysteine + proton  (cytoplasm)
   Genes: 1089456.3.1695_7.peg or 1089456.3.1899_5.peg or 1089456.3.3723_5.peg or 1089456.3.5773_8.peg

14. O-succinylhomoserine lyase (H2S), irreversible, EC 4.2.99.9
   Hydrogen sulfide + O-Succinyl-L-homoserine => proton + L-homocysteine + Succinate  (cytoplasm)
   Genes: 1089456.5.peg.4216 or 1089456.5.peg.491

15. 2-Hydroxy-3-keto-5-methylthiopentenyl-1-phosphate isomerase, EC 5.3.2.5
   2-Hydroxy-3-keto-5-methylthiopentenyl-1-phosphate => 2,3-diketo-5-methylthio-1-phosphopentane  (cytoplasm)
   Genes: 1089456.5.peg.2565

16. Acireductone Synthase (Homo Sapiens)
   2,3-diketo-5-methylthio-1-phosphopentane + Water => 1,2-Dihydroxy-5-(Methylthio)Pent-1-En-3-One + proton + hydrogenphosphate  (cytoplasm)
   Genes: 1089456.5.peg.2565

17. Acireductone Dixoygenase 1 (Homo Sapiens)
   1,2-Dihydroxy-5-(Methylthio)Pent-1-En-3-One + O2 => 2-keto-4-methylthiobutyrate + Formate + proton  (cytoplasm)
   Genes: 1089456.5.peg.2564

18. 2-keto-4-methylthiobutyrate transamination, EC 2.6.1.5, 2.6.1.57
   2-keto-4-methylthiobutyrate + L-glutamate => 2-Oxoglutarate + L-methionine  (cytoplasm)
   Genes: 1089456.5.peg.4967

19. homoserine O-succinyltransferase, EC 2.3.1.46
   L-homoserine + Succinyl-CoA => Coenzyme A + O-Succinyl-L-homoserine  (cytoplasm)
   Genes: 1089456.3.5783.peg

20. RE3009C
   Phosphoadenosine phosphosulfate + Reduced thioredoxin => 2 proton + adenosine 3,5-bismonophosphate(4-) + Sulfite + Oxidized thioredoxin  (cytoplasm)
   Genes: 1089456.5.peg.2638 and 1089456.5.peg.2638

21. Serine acetyltransferase (EC 2.3.1.30)
   Acetyl-CoA + L-serine => O-Acetyl-L-serine + Coenzyme A  (cytoplasm)
   Genes: 1089456.3.1933_2.peg or 1089456.3.4978_1.peg

22. L-Serine Ammonia-Lyase Ec:4.3.1.17
   L-serine => Ammonium + Pyruvate  (cytoplasm)
   Genes: 1089456.5.peg.3438 or 1089456.5.peg.6131

Genes: 1089456.5.peg.2829, 1089456.5.peg.5746, 1089456.3.2431.peg, 1089456.3.2434.peg, 1089456.3.2814.peg, 1089456.3.4208.peg, 1089456.3.489.peg, 1089456.5.peg.2435, 1089456.5.peg.2438, 1089456.5.peg.2818, 1089456.5.peg.4216, 1089456.5.peg.491, 1089456.5.peg.5779, 1089456.3.1695_7.peg, 1089456.3.1899_5.peg, 1089456.3.3723_5.peg, 1089456.3.5773_8.peg, 1089456.5.peg.1698, 1089456.5.peg.1902, 1089456.5.peg.3728, 1089456.5.peg.5780, 1089456.5.peg.2564, 1089456.5.peg.2565, 1089456.3.5783.peg, 1089456.5.peg.5625, 1089456.3.2732.peg, 1089456.5.peg.499, 1089456.3.2825_18.peg, 1089456.5.peg.2638, 1089456.3.1933_2.peg, 1089456.3.4978_1.peg, 1089456.5.peg.4967, 1089456.5.peg.3438, 1089456.5.peg.6131

Subsystem: Methionine and cysteine metabolism